AGORA2 Staphylococcus aureus M1311: Glycine, serine, alanine, and threonine metabolism
Organism: Staphylococcus aureus M1311
22 reactions and 23 genes.

reaction | equation | compartment | EC | gene rule | PMID
aspartate kinase, irreversible | L-aspartate + ATP => 4-Phospho-L-aspartate + ADP | cytosol | - | 1158485.3.1834.peg or 1158485.3.1896.peg | -
aspartate-semialdehyde dehydrogenase | L-Aspartate 4-semialdehyde + NADP+ + phosphate <=> 4-Phospho-L-aspartate + H+ + NADPH | cytosol | 1.2.1.11 | 1158485.3.1833_2.peg | -
choline dehydrogenase | Choline + NAD+ => betaine aldehyde + H+ + NADH | cytosol | 1.1.1.-, 1.1.1.1 | U7O_RS07125 | -
betaine-aldehyde dehydrogenase | betaine aldehyde + H2O + NAD+ => glycine betaine + 2 H+ + NADH | cytosol | 1.2.1.8 | U7O_RS07120 | -
betaine-aldehyde dehydrogenase | betaine aldehyde + H2O + NADP+ => glycine betaine + 2 H+ + NADPH | cytosol | 1.2.1.8 | U7O_RS07120 | -
glycerate dehydrogenase | H+ + 3-hydroxypyruvate + NADH <=> D-glycerate + NAD+ | cytosol | 1.1.1.29 | U7O_RS08560 or U7O_RS15640 | -
Glycerate dehydrogenase (NADP) | H+ + 3-hydroxypyruvate + NADPH <=> D-glycerate + NADP+ | cytosol | 1.1.1.79, 1.1.1.81 | U7O_RS15640 or U7O_RS08560 | -
homoserine dehydrogenase (NADH) | L-homoserine + NAD+ <=> L-Aspartate 4-semialdehyde + H+ + NADH | cytosol | 1.1.1.3 | 1158485.3.1895.peg | -
homoserine dehydrogenase (NADPH) | L-homoserine + NADP+ <=> L-Aspartate 4-semialdehyde + H+ + NADPH | cytosol | 1.1.1.3 | 1158485.3.1895.peg | -
homoserine kinase | ATP + L-homoserine => ADP + H+ + O-phosphonato-L-homoserine(2-) | cytosol | 2.7.1.39 | 1158485.3.1893_6.peg | -
Threonine Synthase | H2O + O-phosphonato-L-homoserine(2-) => phosphate + L-threonine | cytosol | 4.2.3.1 | 1158485.3.1894.peg | -
Threonine aldolase | L-threonine => Acetaldehyde + Glycine | cytosol | - | 1158485.3.1907.peg | -
glycine-cleavage complex | Glycine + H+ + Lipoylprotein => S-Aminomethyldihydrolipoylprotein + CO2 | cytosol | 1.4.4.2 | U7O_RS12600 or U7O_RS12595 | -
glycine cleavage complex | S-Aminomethyldihydrolipoylprotein + 5,6,7,8-Tetrahydrofolate => Dihydrolipolprotein + 5,10-Methylenetetrahydrofolate + Ammonium | cytosol | 2.1.2.10 | U7O_RS12590 and U7O_RS15765 | -
glycine-cleavage complex | Dihydrolipolprotein + NAD+ => H+ + Lipoylprotein + NADH | cytosol | 1.8.1.4 | (U7O_RS15765 and unknown gene) or (U7O_RS12600 and U7O_RS12595 and U7O_RS15765) | -
Glycine Hydroxymethyltransferase, Reversible | L-serine + 5,6,7,8-Tetrahydrofolate <=> Glycine + H2O + 5,10-Methylenetetrahydrofolate | cytosol | 2.1.2.1 | 1158485.3.1099.peg | -
glycine C-acetyltransferase irreversible | Acetyl-CoA + Glycine => L-2-amino-3-oxobutanoic acid + CoA | cytosol | - | 1158485.3.2606_4.peg | -
L-threonine dehydrogenase | NAD+ + L-threonine => L-2-amino-3-oxobutanoic acid + H+ + NADH | cytosol | 1.1.1.103 | 1158485.3.2603.peg | -
L-Threonine Deaminase | L-threonine => 2-Oxobutanoate + Ammonium | cytosol | 4.3.1.19 | 1158485.3.1150_1.peg or 1158485.3.1787_2.peg | -
3-Phospho-D-glycerateNAD+ 2-oxidoreductase | 3-Phospho-D-glycerate + NAD+ <=> 3-phosphonatooxypyruvate(3-) + H+ + NADH | cytosol | 1.1.1.95 | 1158485.3.1516.peg | -
Phosphoserine Transaminase | 3-phosphonatooxypyruvate(3-) + L-glutamate => 2-Oxoglutarate + O-Phospho-L-serine | cytosol | 2.6.1.52 | 1158485.3.1517_5.peg | -
Phosphoserine Phosphatase (L-Serine) | H2O + O-Phospho-L-serine => phosphate + L-serine | cytosol | 3.1.3.3 | 1158485.3.1515_4.peg | -

Genes: 1158485.3.1833_2.peg, 1158485.3.1834.peg, 1158485.3.1896.peg, U7O_RS07120, U7O_RS07125, U7O_RS12600, U7O_RS12595, U7O_RS12590, U7O_RS15765, 1158485.3.1099.peg, 1158485.3.2606_4.peg, U7O_RS08560, U7O_RS15640, 1158485.3.1895.peg, 1158485.3.1893_6.peg, 1158485.3.1516.peg, 1158485.3.1517_5.peg, 1158485.3.1515_4.peg, 1158485.3.1907.peg, 1158485.3.2603.peg, 1158485.3.1150_1.peg, 1158485.3.1787_2.peg, 1158485.3.1894.peg